akk_GCF_000020225.1 (Zhangjyfree/fast-mic-manuscript): 4-oxopentanoate degradation
Organism: an organism or community that the file does not name
10 reactions and 1 gene.

reaction | equation | compartment | EC | gene rule | PMID
rxn00873_c0: Butanoate:CoA ligase (AMP-forming) | ATP + CoA + Butyrate => PPi + H+ + AMP + Butyryl-CoA | cytosol | 6.2.1.2, 6.2.1.3 | - | -
rxn06038_c0: (3R)-3-Hydroxyacyl-CoA:NADP+ oxidoreductase | NADP + (R)-3-Hydroxyacyl-CoA <=> H+ + NADPH + 3-Oxoacyl-CoA | cytosol | 1.1.1.36 | NC_010655_1_997 | -
rxn11381_c0: 3_Hydroxybutyryl_CoA_reductase | NAD + M_3_Hydroxybutyryl_CoA <=> 2 H+ + NADH + Acetoacetyl-CoA | cytosol | 1.1.1.36 | NC_010655_1_997 | -
rxn01453_c0: (R)-3-Hydroxybutanoyl-CoA:NADP+ oxidoreductase | H+ + NADPH + Acetoacetyl-CoA => NADP + (R)-3-Hydroxybutanoyl-CoA | cytosol | 1.1.1.36 | NC_010655_1_997 | -
rxn03861_c0: (S)-3-Hydroxybutanoyl-CoA:NADP+ oxidoreductase | 2 H+ + NADPH + Acetoacetyl-CoA => NADP + 3-Hydroxybutanoyl-CoA | cytosol | 1.1.1.36 | NC_010655_1_997 | -
rxn12767_c0: (3R)-3-Hydroxyacyl-CoA:NADP+ oxidoreductase | H+ + NADPH + 3-Oxodecanoyl-CoA <=> NADP + (R)-Hydroxydecanoyl-CoA | cytosol | 1.1.1.36 | NC_010655_1_997 | -
rxn12768_c0: (R)-Hydroxyacyl-CoA:NADP oxidoreductase | H+ + NADPH + 3-Oxododecanoyl-CoA <=> NADP + (R)-3-Hydroxydodecanoyl-CoA | cytosol | 1.1.1.36 | NC_010655_1_997 | -
rxn12769_c0: (3R)-3-Hydroxyacyl-CoA:NADP+ oxidoreductase | H+ + NADPH + 3-Oxotetradecanoyl-CoA <=> NADP + (R)-3-hydroxytetradecanoyl-coa | cytosol | 1.1.1.36 | NC_010655_1_997 | -
rxn12770_c0: (3R)-3-Hydroxyacyl-CoA:NADP+ oxidoreductase | H+ + NADPH + 3-Oxohexanoyl-CoA <=> NADP + (R)-Hydroxyhexanoyl-CoA | cytosol | 1.1.1.36 | NC_010655_1_997 | -
rxn12771_c0: (3R)-3-Hydroxyacyl-CoA:NADP+ oxidoreductase | H+ + NADPH + 3-Oxooctanoyl-CoA <=> NADP + (R)-Hydroxyoctanoyl-CoA | cytosol | 1.1.1.36 | NC_010655_1_997 | -